Cardiolipin Biosynthesis CL(i-12:0/a-21:0/a-17:0/a-15:0)[rac] (SMP0424035)

Organism: Mus musculus
Category: Metabolite Pathway / Metabolic

Summary
Cardiolipin (CL) is an important component of the inner mitochondrial membrane where it constitutes about 20% of the total lipid composition. It is essential for the optimal function of numerous enzymes that are involved in mitochondrial energy metabolism (Wikipedia). Cardiolipin biosynthesis occurs mainly in the mitochondria, but there also exists an alternative synthesis route for CDP-diacylglycerol that takes place in the endoplasmic reticulum. This second route may supplement this pathway. All membrane-localized enzymes are coloured dark green in the image. First, dihydroxyacetone phosphate (or glycerone phosphate) from glycolysis is used by the cytosolic enzyme glycerol-3-phosphate dehydrogenase [NAD(+)] to synthesize sn-glycerol 3-phosphate. Second, the mitochondrial outer membrane enzyme glycerol-3-phosphate acyltransferase esterifies an acyl-group to the sn-1 position of sn-glycerol 3-phosphate to form 1-acyl-sn-glycerol 3-phosphate (lysophosphatidic acid or LPA). Third, the enzyme 1-acyl-sn-glycerol-3-phosphate acyltransferase converts LPA into phosphatidic acid (PA or 1,2-diacyl-sn-glycerol 3-phosphate) by esterifying an acyl-group to the sn-2 position of the glycerol backbone. PA is then transferred to the inner mitochondrial membrane to continue cardiolipin synthesis. Fourth, magnesium-dependent phosphatidate cytidylyltransferase catalyzes the conversion of PA into CDP-diacylglycerol. Fifth, CDP-diacylglycerol--glycerol-3-phosphate 3-phosphatidyltransferase synthesizes phosphatidylglycerophosphate (PGP). Sixth, phosphatidylglycerophosphatase and protein-tyrosine phosphatase dephosphorylates PGP to form phosphatidylglycerol (PG). Last, cardiolipin synthase catalyzes the synthesis of cardiolipin by transferring a phosphatidyl group from a second CDP-diacylglycerol to PG. It requires a divalent metal cation cofactor.

Proteins
Glycerol-3-phosphate dehydrogenase [NAD(+)], cytoplasmic (Gpd1, P13707); Glycerol-3-phosphate dehydrogenase [NAD(+)], cytoplasmic (Gpd1, Q5DTS5); 1-Acyl-sn-glycerol-3-phosphate acyltransferase epsilon (Agpat5, Q9D1E8); 1-acyl-sn-glycerol-3-phosphate acyltransferase epsilon (Agpat5, Q8CGN6); Phosphatidate cytidylyltransferase 2 (Cds2, Q99L43); Phosphatidate cytidylyltransferase 2 (Cds2, Q6NSU1); CDP-diacylglycerol--glycerol-3-phosphate 3-phosphatidyltransferase, mitochondrial (Pgs1, Q8BHF7); CDP-diacylglycerol--glycerol-3-phosphate 3-phosphatidyltransferase, mitochondrial (Pgs1, Q8R4R7); Phosphatidylglycerophosphatase and protein-tyrosine phosphatase 1 (Ptpmt1, Q66GT5); Phosphatidylglycerophosphatase and protein-tyrosine phosphatase 1 (Ptpmt1, Q9D622); Glycerol-3-phosphate acyltransferase; Cardiolipin synthase

Genes in the diagram
Gpam, Crls1

Metabolites
Anteisoheneicosanoyl-CoA; CDP-DG(a-17:0/a-15:0); CDP-DG(i-12:0/a-21:0); Coenzyme A; Cytidine monophosphate; Cytidine triphosphate; Dihydroxyacetone phosphate; Glycerol 3-phosphate; Hydrogen Ion; Isododecanoyl-CoA; LysoPA(i-12:0/0:0); NAD; NADH; PA(i-12:0/a-21:0); PG(16:0/16:0); PGP(i-12:0/a-21:0); Phosphate; Pyrophosphate; Water

Reactions among these elements
1. Dihydroxyacetone phosphate + NADH => Glycerol 3-phosphate + NAD; enzyme: Glycerol-3-phosphate dehydrogenase [NAD(+)], cytoplasmic (Gpd1)
2. Isododecanoyl-CoA + Glycerol 3-phosphate => Coenzyme A + LysoPA(i-12:0/0:0); enzyme: Glycerol-3-phosphate acyltransferase
3. LysoPA(i-12:0/0:0) + Anteisoheneicosanoyl-CoA => PA(i-12:0/a-21:0) + Coenzyme A; enzyme: 1-Acyl-sn-glycerol-3-phosphate acyltransferase epsilon
4. Cytidine triphosphate + PA(i-12:0/a-21:0) => Pyrophosphate + CDP-DG(i-12:0/a-21:0); enzyme: Phosphatidate cytidylyltransferase 2
5. CDP-DG(i-12:0/a-21:0) + Glycerol 3-phosphate => PGP(i-12:0/a-21:0) + Cytidine monophosphate; enzyme: CDP-diacylglycerol--glycerol-3-phosphate 3-phosphatidyltransferase, mitochondrial

References
PMID 3027100, PMID 3755721, PMID 3015943, PMID 1721057, PMID 16682971, PMID 16141072